Glycolysis / Gluconeogenesis - Methanothermobacter sp. CaT2
KEGG pathway metc00010
Organism: Methanothermobacter sp. CaT2 (Prokaryotes > Archaea > Methanobacteriota > Methanothermobacter)
The steps and any description are KEGG's general ones. This genome's genes are matched to them by orthology.
Class: Metabolism > Carbohydrate metabolism

Glycolysis is the process of converting glucose into pyruvate and generating small amounts of ATP (energy) and NADH (reducing power). It is a central pathway that produces important precursor metabolites: six-carbon compounds of glucose-6P and fructose-6P and three-carbon compounds of glycerone-P, glyceraldehyde-3P, glycerate-3P, phosphoenolpyruvate, and pyruvate. Acetyl-CoA, another important precursor metabolite, is produced by oxidative decarboxylation of pyruvate. When the enzyme genes of this pathway are examined in completely sequenced genomes, the reaction steps of three-carbon compounds from glycerone-P to pyruvate form a conserved core module, which is found in almost all organisms and which sometimes contains operon structures in bacterial genomes. Gluconeogenesis is a synthesis pathway of glucose from noncarbohydrate precursors. It is essentially a reversal of glycolysis with minor variations of alternative paths.

Gluconeogenesis, oxaloacetate => fructose-6P (module M00003, partly present)
1) Oxaloacetate => Phosphoenolpyruvate. Reaction R00431 or R00726 or R00341. No gene is listed for this step.
2) Phosphoenolpyruvate <=> 2-Phospho-D-glycerate. 2-Phospho-D-glycerate <=> Phosphoenolpyruvate + H2O (R00658, EC 4.2.1.11). Catalysed by enolase 1/2/3: MTCT_0042.
3) 2-Phospho-D-glycerate <=> 3-Phospho-D-glycerate (R01518, EC 5.4.2.12). Catalysed by 2,3-bisphosphoglycerate-independent phosphoglycerate mutase: MTCT_1450, MTCT_0359.
4) 3-Phospho-D-glycerate <=> 3-Phospho-D-glyceroyl phosphate. ATP + 3-Phospho-D-glycerate <=> ADP + 3-Phospho-D-glyceroyl phosphate (R01512, EC 2.7.2.3). Catalysed by phosphoglycerate kinase: MTCT_0950.
5) 3-Phospho-D-glyceroyl phosphate <=> D-Glyceraldehyde 3-phosphate. D-Glyceraldehyde 3-phosphate + Orthophosphate + NAD+ <=> 3-Phospho-D-glyceroyl phosphate + NADH + H+ (R01061, EC 1.2.1.59). Catalysed by glyceraldehyde-3-phosphate dehydrogenase (NAD(P)+) (phosphorylating): MTCT_0917. Alternatively: D-Glyceraldehyde 3-phosphate + Orthophosphate + NADP+ <=> 3-Phospho-D-glyceroyl phosphate + NADPH + H+ (R01063, EC 1.2.1.59). Catalysed by glyceraldehyde-3-phosphate dehydrogenase (NAD(P)+) (phosphorylating): MTCT_0917.
6) D-Glyceraldehyde 3-phosphate <=> Glycerone phosphate (R01015, EC 5.3.1.1). Catalysed by triosephosphate isomerase (TIM): MTCT_0949.
7) Glycerone phosphate + D-Glyceraldehyde 3-phosphate <=> D-Fructose 1,6-bisphosphate. D-Fructose 1,6-bisphosphate <=> Glycerone phosphate + D-Glyceraldehyde 3-phosphate (R01068, EC 4.1.2.13). Catalysed by fructose 1,6-bisphosphate aldolase/phosphatase: MTCT_1539; fructose-bisphosphate aldolase / 2-amino-3,7-dideoxy-D-threo-hept-6-ulosonate synthase: MTCT_0503.
8) D-Fructose 1,6-bisphosphate => D-Fructose 6-phosphate. D-Fructose 1,6-bisphosphate + H2O <=> D-Fructose 6-phosphate + Orthophosphate (R00762, EC 3.1.3.11). Catalysed by fructose 1,6-bisphosphate aldolase/phosphatase: MTCT_1539.

Further reactions
* Pyruvate <=> Acetyl-CoA. 2 Reduced ferredoxin + Acetyl-CoA + CO2 + 2 H+ <=> 2 Oxidized ferredoxin + Pyruvate + CoA (R01196, EC 1.2.7.1, 1.2.7.11). Catalysed by pyruvate ferredoxin oxidoreductase alpha subunit: MTCT_1589; pyruvate ferredoxin oxidoreductase beta subunit: MTCT_1588; pyruvate ferredoxin oxidoreductase delta subunit: MTCT_1590; pyruvate ferredoxin oxidoreductase gamma subunit: MTCT_1591; 2-oxoglutarate/2-oxoacid ferredoxin oxidoreductase subunit alpha: MTCT_0461, MTCT_0941; 2-oxoglutarate/2-oxoacid ferredoxin oxidoreductase subunit beta: MTCT_0462, MTCT_0942.
* Enzyme N6-(dihydrolipoyl)lysine <=> Enzyme N6-(lipoyl)lysine. Enzyme N6-(dihydrolipoyl)lysine + NAD+ <=> Enzyme N6-(lipoyl)lysine + NADH + H+ (R07618, EC 1.8.1.4). Catalysed by dihydrolipoyl dehydrogenase: MTCT_1504.
* Pyruvate <=> Phosphoenolpyruvate. ATP + Pyruvate + H2O <=> AMP + Phosphoenolpyruvate + Orthophosphate (R00199, EC 2.7.9.2). Catalysed by pyruvate, water dikinase: MTCT_1011.
* Acetate => Acetyl-CoA. ATP + Acetate + CoA <=> AMP + Diphosphate + Acetyl-CoA (R00235, EC 6.2.1.1). Catalysed by acetyl-CoA synthetase: MTCT_1462, MTCT_0630, MTCT_0179.
* D-Glucose 1-phosphate <=> alpha-D-Glucose 6-phosphate (R00959, EC 5.4.2.2). Catalysed by phosphomannomutase / phosphoglucomutase: MTCT_1443.

Compounds on the reference map, across all species
Pyruvate; Acetyl-CoA; D-Glucose; Acetate; Oxaloacetate; Thiamin diphosphate; Phosphoenolpyruvate; Acetaldehyde; D-Fructose 6-phosphate; D-Glucose 1-phosphate; Glycerone phosphate; D-Glyceraldehyde 3-phosphate; (S)-Lactate; 3-Phospho-D-glycerate; beta-D-Glucose; 3-Phospho-D-glyceroyl phosphate; alpha-D-Glucose; D-Fructose 1,6-bisphosphate; Ethanol; 2-Phospho-D-glycerate; alpha-D-Glucose 6-phosphate; 2,3-Bisphospho-D-glycerate; beta-D-Glucose 6-phosphate; Salicin; 2-(alpha-Hydroxyethyl)thiamine diphosphate; Arbutin; Arbutin 6-phosphate; Salicin 6-phosphate; Enzyme N6-(lipoyl)lysine; Enzyme N6-(dihydrolipoyl)lysine; [Dihydrolipoyllysine-residue acetyltransferase] S-acetyldihydrolipoyllysine

Modules complete in this genome
* Pyruvate oxidation, pyruvate => acetyl-CoA (M00307)

Related pathways
* Citrate cycle (TCA cycle); Pentose phosphate pathway; Starch and sucrose metabolism; Pyruvate metabolism; Propanoate metabolism; Carbon fixation by Calvin cycle
